Path2Models BMID000000142486: Aminobenzoate degradation
Organism: Helicobacter pylori (strain 51)
1 reaction and 1 gene.
The model assigns no subsystems; reactions are grouped by the KEGG pathway of their KEGG reaction, so a group may be only a fragment of its pathway. Arrows are two-way because the pipeline did not curate directions.

- H2O + benzamide <-> NH4(+) + benzoate in the intracellular. Acylamide aminohydrolase (EC 3.5.1.13, 3.5.1.4, 3.5.5.1), encoded by KHP_0291.